Streptomycin biosynthesis in Borrelia afzelii (strain PKo)
Subsystem of Path2Models BMID000000141021, a genome-scale metabolic model of Borrelia afzelii (strain PKo). It holds 1 reaction and 1 gene.
The model assigns no subsystems; reactions are grouped by the KEGG pathway of their KEGG reaction, so a group may be only a fragment of its pathway. Arrows are two-way because the pipeline did not curate directions.

- H2O + 1D-myo-inositol 3-phosphate(2-) <-> myo-inositol + phosphate in the intracellular. 1D-myo-Inositol 3-phosphate phosphohydrolase (EC 3.1.3.25), encoded by BAPKO_0550.